Lysine biosynthesis in Metallosphaera cuprina (strain Ar-4)
Subsystem of Path2Models BMID000000141312, a genome-scale metabolic model of Metallosphaera cuprina (strain Ar-4). It holds 15 reactions and 20 genes.
The model assigns no subsystems; reactions are grouped by the KEGG pathway of their KEGG reaction, so a group may be only a fragment of its pathway. Arrows are two-way because the pipeline did not curate directions.

1. ATP:L-aspartate 4-phosphotransferase (MNXR861_i), EC 2.7.2.4
   ATP + L-aspartate(1-) <-> 4-phosphonato-L-aspartic acid(2-) + ADP  (intracellular)
   Genes: MCUP_RS02700 or MetaCyc_GHTI_158_MONOMER or MetaCyc_GHTI_545_MONOMER
   KEGG R00480

2. L-Aspartate-4-semialdehyde:NADP+ oxidoreductase (phosphorylating) (MNXR832_i), EC 1.2.1.11
   H(+) + 4-phosphonato-L-aspartic acid(2-) + NADPH <-> L-aspartate 4-semialdehyde + NADP(+) + phosphate  (intracellular)
   Genes: asd or MetaCyc_GHTI_544_MONOMER
   KEGG R02291

3. L-Homoserine:NAD+ oxidoreductase (MNXR3044_i), EC 1.1.1.3
   H(+) + NADH(2-) + L-aspartate 4-semialdehyde <-> L-homoserine zwitterion + NAD(+)  (intracellular)
   Genes: MCUP_RS01450
   KEGG R01773

4. L-homoserine:NADP+ oxidoreductase (MNXR3045_i), EC 1.1.1.3
   H(+) + L-aspartate 4-semialdehyde + NADPH <-> L-homoserine zwitterion + NADP(+)  (intracellular)
   Genes: MCUP_RS01450 or MetaCyc_GHTI_294_MONOMER
   KEGG R01775

5. LysW-gamma-L-alpha-aminoadipate 6-semialdehyde:NADP+ 6-oxidoreductase (phosphorylating) (MNXR19007_i), EC 1.2.1.-
   H(+) + LysW-gamma-L-alpha-aminoadipyl 6-phosphate + NADPH <-> 2 H(+) + LysW-gamma-L-alpha-aminoadipate 6-semialdehyde + NADP(+) + phosphate  (intracellular)
   Genes: argC
   KEGG R09777

6. LysW-gamma-L-lysine:2-oxoglutarate 6-aminotransferase (MNXR36672_i), EC 2.6.1.-
   H(+) + LysW-gamma-L-lysine + 2-oxoglutarate <-> LysW-gamma-L-alpha-aminoadipate 6-semialdehyde + L-glutamate  (intracellular)
   Genes: lysJ
   KEGG R09778

7. L-2-aminoadipate:2-oxoglutarate aminotransferase (MNXR30562_i), EC 2.6.1.39
   2-oxoglutarate + L-2-aminoadipate <-> 2-oxoadipate(2-) + L-glutamate  (intracellular)
   Genes: MCUP_RS00870 or MetaCyc_GHTI_177_MONOMER
   KEGG R01939

8. (1R,2S)-1-hydroxybutane-1,2,4-tricarboxylate:NAD+ oxidoreductase (decarboxylating) (MNXR8389_i), EC 1.1.1.286, 1.1.1.87
   NAD(+) + (1R,2S)-homoisocitrate <-> NADH(2-) + CO(2) + 2-oxoadipate(2-)  (intracellular)
   Genes: MetaCyc_GHTI_2001_MONOMER
   KEGG R01934

9. L-aspartate-4-semialdehyde hydro-lyase [adding pyruvate and cyclizing; (2S,4S)-4-hydroxy-2,3,4,5-tetrahydrodipicolinate-forming] (MNXR61396_i), EC 4.3.3.-, 4.3.3.7
   pyruvate + L-aspartate 4-semialdehyde <-> H(+) + H2O + (4S)-4-hydroxy-2,3,4,5-tetrahydro-(2S)-dipicolinate  (intracellular)
   Genes: MCUP_RS01150 or MetaCyc_GHTI_236_MONOMER
   KEGG R10147

10. LysW-gamma-L-lysine carboxypeptidase (MNXR19009_i)
   H(+) + LysW-gamma-L-lysine + H2O <-> alpha-Aminoadipate carrier protein LysW + L-lysinium(1+)  (intracellular)
   Genes: MCUP_RS08995
   KEGG R09779

11. LysW:L-2-aminoadipate ligase (ADP-forming) (MNXR19005_i), EC 6.3.2.-
   alpha-Aminoadipate carrier protein LysW + L-2-aminoadipate + ATP <-> LysW-gamma-L-alpha-aminoadipate + ADP + phosphate  (intracellular)
   Genes: lysX or lysX
   KEGG R09775

12. ATP:LysW-gamma-L-alpha-aminoadipate 6-phosphotransferase (MNXR19006_i), EC 2.7.2.-
   H(+) + LysW-gamma-L-alpha-aminoadipate + ATP <-> LysW-gamma-L-alpha-aminoadipyl 6-phosphate + ADP  (intracellular)
   Genes: MCUP_RS09020
   KEGG R09776

13. 2-Hydroxybutane-1,2,4-tricarboxylate hydro-lyase (MNXR3441_i), EC 4.2.1.114, 4.2.1.36, 4.2.1.79
   H2O + but-1-ene-1,2,4-tricarboxylate <-> (2R)-homocitrate  (intracellular)
   Genes: acnA or MetaCyc_GHTI_1331_MONOMER
   KEGG R03444

14. acetyl-CoA:2-oxoglutarate C-acetyltransferase (thioester-hydrolysing, carboxymethyl forming) (MNXR2925_i), EC 2.3.3.14, 4.1.3.21
   H2O + 2-oxoglutarate + acetyl-CoA(4-) <-> H(+) + (2R)-homocitrate + CoA  (intracellular)
   Genes: MetaCyc_GHTI_478_MONOMER
   KEGG R00271

15. Homoisocitrate hydro-lyase (MNXR2911_i), EC 4.2.1.114, 4.2.1.36
   H2O + but-1-ene-1,2,4-tricarboxylate <-> (1R,2S)-homoisocitrate  (intracellular)
   Genes: MetaCyc_GHTI_1331_MONOMER
   KEGG R04371